Carbon metabolism - Mycoplasmopsis canis LV
KEGG pathway mcas01200
Organism: Mycoplasmopsis canis LV (Prokaryotes > Bacteria > Mycoplasmatota > Mycoplasmopsis)
Projected from a reference pathway through KEGG orthologs, so not all of it need apply to this organism.
Class: Pathway map

Carbon metabolism is the most basic aspect of life. This map presents an overall view of central carbon metabolism, where the number of carbons is shown for each compound denoted by a circle, excluding a cofactor (CoA, CoM, THF, or THMPT) that is replaced by an asterisk. The map contains carbon utilization pathways of glycolysis (map00010), pentose phosphate pathway (map00030), and citrate cycle (map00020), and six known carbon fixation pathways (map00710 and map00720) as well as some pathways of methane metabolism (map00680). The six carbon fixation pathways are: (1) reductive pentose phosphate cycle (Calvin cycle) in plants and cyanobacteria that perform oxygenic photosynthesis, (2) reductive citrate cycle in photosynthetic green sulfur bacteria and some chemolithoautotrophs, (3) 3-hydroxypropionate bi-cycle in photosynthetic green nonsulfur bacteria, two variants of 4-hydroxybutyrate pathways in Crenarchaeota called (4) hydroxypropionate-hydroxybutyrate cycle and (5) dicarboxylate-hydroxybutyrate cycle, and (6) reductive acetyl-CoA pathway in methanogenic bacteria.

Glycolysis (Embden-Meyerhof pathway), glucose => pyruvate (module M00001, complete in this genome):
1. alpha-D-Glucose => alpha-D-Glucose 6-phosphate. ATP + alpha-D-Glucose <=> ADP + alpha-D-Glucose 6-phosphate (R01786, EC 2.7.1.2). Catalysed by glucokinase: AAW50_02605.
2. alpha-D-Glucose 6-phosphate <=> D-Fructose 6-phosphate (R13199, EC 5.3.1.9). Catalysed by glucose-6-phosphate isomerase: AAW50_00225, AAW50_00790.
3. D-Fructose 6-phosphate => D-Fructose 1,6-bisphosphate. ATP + D-Fructose 6-phosphate <=> ADP + D-Fructose 1,6-bisphosphate (R00756, EC 2.7.1.11). Catalysed by 6-phosphofructokinase 1: AAW50_00205.
4. D-Fructose 1,6-bisphosphate <=> Glycerone phosphate + D-Glyceraldehyde 3-phosphate (R01068, EC 4.1.2.13). Catalysed by fructose-bisphosphate aldolase, class II: AAW50_02045.
5. Glycerone phosphate <=> D-Glyceraldehyde 3-phosphate. D-Glyceraldehyde 3-phosphate <=> Glycerone phosphate (R01015, EC 5.3.1.1). Catalysed by triosephosphate isomerase (TIM): AAW50_00280.
6. D-Glyceraldehyde 3-phosphate <=> 3-Phospho-D-glyceroyl phosphate. D-Glyceraldehyde 3-phosphate + Orthophosphate + NAD+ <=> 3-Phospho-D-glyceroyl phosphate + NADH + H+ (R01061, EC 1.2.1.12). Catalysed by glyceraldehyde 3-phosphate dehydrogenase (phosphorylating): AAW50_00555.
7. 3-Phospho-D-glyceroyl phosphate <=> 3-Phospho-D-glycerate. ATP + 3-Phospho-D-glycerate <=> ADP + 3-Phospho-D-glyceroyl phosphate (R01512, EC 2.7.2.3). Catalysed by phosphoglycerate kinase: AAW50_00500.
8. 3-Phospho-D-glycerate <=> 2-Phospho-D-glycerate. 2-Phospho-D-glycerate <=> 3-Phospho-D-glycerate (R01518, EC 5.4.2.12). Catalysed by 2,3-bisphosphoglycerate-independent phosphoglycerate mutase: AAW50_01280.
9. 2-Phospho-D-glycerate <=> Phosphoenolpyruvate. 2-Phospho-D-glycerate <=> Phosphoenolpyruvate + H2O (R00658, EC 4.2.1.11). Catalysed by enolase 1/2/3: AAW50_00145.
10. Phosphoenolpyruvate => Pyruvate. ATP + Pyruvate <=> ADP + Phosphoenolpyruvate (R00200, EC 2.7.1.40). Catalysed by pyruvate kinase: AAW50_03135.

Reductive pentose phosphate cycle (Calvin cycle) (module M00165, partly present):
1. CO2 + D-Ribulose 1,5-bisphosphate => 3-Phospho-D-glycerate. Reaction R00024. No gene is listed for this step.
2. 3-Phospho-D-glycerate <=> 3-Phospho-D-glyceroyl phosphate. Reaction R01512 (AAW50_00500), as in step 7 of module M00001.
3. 3-Phospho-D-glyceroyl phosphate <=> D-Glyceraldehyde 3-phosphate. Reaction R01061 (AAW50_00555), as in step 6 of module M00001.
4. D-Glyceraldehyde 3-phosphate <=> Glycerone phosphate. Reaction R01015 (AAW50_00280), as in step 5 of module M00001.
5. D-Glyceraldehyde 3-phosphate + Glycerone phosphate <=> D-Fructose 1,6-bisphosphate. Reaction R01068 (AAW50_02045), as in step 4 of module M00001.
6. D-Fructose 1,6-bisphosphate => D-Fructose 6-phosphate. Reaction R00762. No gene is listed for this step.
7. D-Fructose 6-phosphate + D-Glyceraldehyde 3-phosphate <=> D-Erythrose 4-phosphate + D-Xylulose 5-phosphate. Reaction R01067. No gene is listed for this step.
8. D-Erythrose 4-phosphate + Glycerone phosphate => Sedoheptulose 1,7-bisphosphate. Sedoheptulose 1,7-bisphosphate <=> Glycerone phosphate + D-Erythrose 4-phosphate (R01829, EC 4.1.2.13). Catalysed by fructose-bisphosphate aldolase, class II: AAW50_02045.
9. From the product of step 7: D-Erythrose 4-phosphate + D-Fructose 6-phosphate <=> Sedoheptulose 7-phosphate + D-Glyceraldehyde 3-phosphate. Reaction R08575. No gene is listed for this step.
10. From the product of step 8: Sedoheptulose 1,7-bisphosphate => Sedoheptulose 7-phosphate. Reaction R01845. No gene is listed for this step.
11. Sedoheptulose 7-phosphate + D-Glyceraldehyde 3-phosphate <=> D-Ribose 5-phosphate + D-Xylulose 5-phosphate. Reaction R01641. No gene is listed for this step.
12. D-Ribose 5-phosphate <=> D-Ribulose 5-phosphate (R01056, EC 5.3.1.6). Catalysed by ribose 5-phosphate isomerase B: AAW50_01490.
13. From the product of step 11: D-Xylulose 5-phosphate <=> D-Ribulose 5-phosphate. D-Ribulose 5-phosphate <=> D-Xylulose 5-phosphate (R01529, EC 5.1.3.1). Catalysed by ribulose-phosphate 3-epimerase: AAW50_02765.
14. D-Ribulose 5-phosphate => D-Ribulose 1,5-bisphosphate. Reaction R01523. No gene is listed for this step.

Further reactions:
- Glycine => L-Serine. 5,10-Methylenetetrahydrofolate + Glycine + H2O <=> Tetrahydrofolate + L-Serine (R00945, EC 2.1.2.1). Catalysed by glycine hydroxymethyltransferase: glyA (AAW50_00865).
- Glycine => Ammonia. Glycine + Tetrahydrofolate + NAD+ <=> 5,10-Methylenetetrahydrofolate + Ammonia + CO2 + NADH + H+ (R01221, EC 1.4.1.27). Catalysed by dihydrolipoyl dehydrogenase: AAW50_01890.
- Acetate <=> Acetyl phosphate. ATP + Acetate <=> ADP + Acetyl phosphate (R00315, EC 2.7.2.1). Catalysed by acetate kinase: AAW50_02160.
- 10-Formyltetrahydrofolate => 5,10-Methenyltetrahydrofolate. 5,10-Methenyltetrahydrofolate + H2O <=> 10-Formyltetrahydrofolate + H+ (R01655, EC 3.5.4.9). Catalysed by methylenetetrahydrofolate dehydrogenase (NADP+) / methenyltetrahydrofolate cyclohydrolase: AAW50_00210.
- 5,10-Methenyltetrahydrofolate => 5,10-Methylenetetrahydrofolate. 5,10-Methylenetetrahydrofolate + NADP+ <=> 5,10-Methenyltetrahydrofolate + NADPH (R01220, EC 1.5.1.5). Catalysed by methylenetetrahydrofolate dehydrogenase (NADP+) / methenyltetrahydrofolate cyclohydrolase: AAW50_00210.
- Dihydrolipoylprotein => Lipoylprotein. Dihydrolipoylprotein + NAD+ <=> Lipoylprotein + NADH + H+ (R03815, EC 1.8.1.4). Catalysed by dihydrolipoyl dehydrogenase: AAW50_01890.
- D-Ribose 5-phosphate <=> 5-Phospho-alpha-D-ribose 1-diphosphate. ATP + D-Ribose 5-phosphate <=> AMP + 5-Phospho-alpha-D-ribose 1-diphosphate (R01049, EC 2.7.6.1). Catalysed by ribose-phosphate pyrophosphokinase: AAW50_03150.
- Pyruvate => Acetyl-CoA. Pyruvate + CoA + NAD+ <=> Acetyl-CoA + CO2 + NADH + H+ (R00209, EC 1.2.1.104). Catalysed by dihydrolipoyl dehydrogenase: AAW50_01890.
- 2-Oxoglutarate => Succinyl-CoA. 2-Oxoglutarate + CoA + NAD+ <=> Succinyl-CoA + CO2 + NADH + H+ (R08549, EC 1.2.1.105). Catalysed by dihydrolipoyl dehydrogenase: AAW50_01890.
- alpha-D-Glucose 6-phosphate <=> beta-D-Fructose 6-phosphate (R02740, EC 5.3.1.9). Catalysed by glucose-6-phosphate isomerase: AAW50_00225, AAW50_00790.

Modules complete in this genome:
- Glycolysis, core module involving three-carbon compounds (M00002)
- PRPP biosynthesis, ribose-5P => PRPP (M00005)
- Glycolysis (Embden-Meyerhof pathway), glucose => pyruvate (M00001)
